Bacterial secretion system - Campylobacter jejuni RM1221
KEGG pathway cjr03070
Organism: Campylobacter jejuni RM1221 (Prokaryotes > Bacteria > Campylobacterota > Campylobacter)
Derived from the reference map by orthology, which does not show that the pathway is active here.
Class: Environmental Information Processing > Membrane transport

[Genes]
- ctsD (CJE1647): general secretory pathway protein D [K02453]
- ctsF (CJE1643): general secretory pathway protein F [K02455]
- ctsG (CJE1532): transformation system protein [K02456]
- CJE0781: hypothetical protein [K02456]
- ctsE (CJE1644): general secretory pathway protein E [K02454; EC 7.4.2.8]
- secD (CJE1236): protein-export membrane protein SecD [K03072]
- secF (CJE1235): protein-export membrane protein SecF [K03074]
- secE (CJE0522): preprotein translocase, SecE subunit [K03073]
- secG (CJE0286): preprotein translocase, SecG subunit [K03075]
- secY (CJE1856): preprotein translocase, SecY subunit [K03076]
- yajC (CJE1237): preprotein translocase, YajC subunit [K03210]
- CJE1038: inner membrane protein, 60 kDa [K03217]
- secA (CJE1020): preprotein translocase, SecA subunit [K03070; EC 7.4.2.8]
- ftsY (CJE1340): signal recognition particle-docking protein FtsY [K03110]
- ffh (CJE0809): signal recognition particle protein [K03106; EC 3.6.5.4]
- CJE1310: twin-arginine translocation protein, TatA/E family [K03116]
- tatB (CJE0682): twin-arginine translocation protein TatB [K03117]
- tatC (CJE0681): Sec-independent protein translocase TatC [K03118]
- CJE1141: hypothetical protein [K11904]
